Pathway: Metabolic pathways - Cuculus canorus (common cuckoo) (part 8 of 13)
KEGG pathway cuca01100
Organism: Cuculus canorus (common cuckoo) (Eukaryotes > Animals > Birds > other Neoaves)
Derived from the reference map by orthology, which does not show that the pathway is active here.
Only part of this genome's gene assignments is listed here.

Further reactions:
* (S)-Methylmalonate semialdehyde <=> Propanoyl-CoA. (S)-Methylmalonate semialdehyde + CoA + NAD+ <=> Propanoyl-CoA + CO2 + NADH + H+ (R00935, EC 1.2.1.27). Catalysed by malonate-semialdehyde dehydrogenase (acetylating) / methylmalonate-semialdehyde dehydrogenase: ALDH6A1.
* (S)-Methylmalonate semialdehyde <=> Methylmalonate. (S)-Methylmalonate semialdehyde + NAD+ + H2O <=> Methylmalonate + NADH + H+ (R03869, EC 1.2.1.3). Catalysed by aldehyde dehydrogenase (NAD+): ALDH3A2, ALDH2; aldehyde dehydrogenase family 9 member A1: ALDH9A1; aldehyde dehydrogenase family 7 member A1: ALDH7A1.
* (S)-Methylmalonate semialdehyde <=> Methylmalonate. Methylmalonate + Hydrogen peroxide <=> (S)-Methylmalonate semialdehyde + Oxygen + H2O (R03871, EC 1.2.3.1). Catalysed by aldehyde oxidase: AOX1.
* (S)-Methylmalonate semialdehyde <=> L-3-Aminoisobutanoate. L-3-Aminoisobutanoate + 2-Oxoglutarate <=> (S)-Methylmalonate semialdehyde + L-Glutamate (R04188, EC 2.6.1.22). Catalysed by 4-aminobutyrate aminotransferase / (S)-3-amino-2-methylpropionate transaminase: ABAT.
* 2-Methylpropanoyl-CoA <=> [Dihydrolipoyllysine-residue (2-methylpropanoyl)transferase] S-(2-methylpropanoyl)dihydrolipoyllysine. 2-Methylpropanoyl-CoA + Enzyme N6-(dihydrolipoyl)lysine <=> CoA + [Dihydrolipoyllysine-residue (2-methylpropanoyl)transferase] S-(2-methylpropanoyl)dihydrolipoyllysine (R02662, EC 2.3.1.168). Catalysed by 2-oxoisovalerate dehydrogenase E2 component (dihydrolipoyl transacylase): DBT.
* (9Z,12Z,15Z)-Octadecatrienoic acid <=> Phosphatidylcholine. Phosphatidylcholine + H2O <=> 1-Acyl-sn-glycero-3-phosphocholine + (9Z,12Z,15Z)-Octadecatrienoic acid (R07859, EC 3.1.1.4). Catalysed by secretory phospholipase A2: 104055793, PROCA1 (104058719), PLA2G10 (104058778), 104060577, 104060578, PLA2G12A (104062879), PLA2G12B (104064291), PLA2G1B (104064553); phospholipase B1, membrane-associated: PLB1 (104062232); cytosolic phospholipase A2: PLA2G4A (104063273), 104067316, 104067320, 104067321, PLA2G4F (104067322), 104067363, 104067367, 104067368; calcium-independent phospholipase A2: PLA2G6 (104065883).
* Phosphatidylcholine <=> Phosphatidate. Phosphatidylcholine + H2O <=> Phosphatidate + Choline (R01310, EC 3.1.4.4). Catalysed by phospholipase D1/2: PLD1 (104060914); phospholipase D3/4: PLD4 (104055893).
* Phosphatidylcholine <=> Phosphatidylserine. Phosphatidylcholine + L-Serine <=> Phosphatidylserine + Choline (R07377). Catalysed by phosphatidylserine synthase 1: PTDSS1 (104056778).
* Phenylpyruvate <=> 2-Hydroxyphenylacetate. Phenylpyruvate + Oxygen <=> 2-Hydroxyphenylacetate + CO2 (R01372, EC 1.13.11.27). Catalysed by 4-hydroxyphenylpyruvate dioxygenase: HPD.
* Phenylpyruvate <=> 2-Hydroxy-3-phenylpropenoate (R01378, EC 5.3.2.1). Catalysed by phenylpyruvate tautomerase: 104068486, 104068487.
* L-Phenylalanine <=> Phenylpyruvate. L-Phenylalanine + H2O + Oxygen <=> Phenylpyruvate + Ammonia + Hydrogen peroxide (R00689, EC 1.4.3.2). Catalysed by L-amino-acid oxidase: IL4I1.
* Phenylacetic acid <=> Phenylacetaldehyde. Phenylacetaldehyde + NAD+ + H2O <=> Phenylacetic acid + NADH + H+ (R02536, EC 1.2.1.5). Catalysed by aldehyde dehydrogenase (NAD(P)+): 104064425, 104064477, 104064478.
* Phenylacetic acid <=> Phenylacetaldehyde. Phenylacetaldehyde + NADP+ + H2O <=> Phenylacetic acid + NADPH + H+ (R02537, EC 1.2.1.5). Catalysed by aldehyde dehydrogenase (NAD(P)+): 104064425, 104064477, 104064478.
* 3-Fumarylpyruvate <=> Fumarate + Pyruvate. 3-Fumarylpyruvate + H2O <=> Fumarate + Pyruvate (R01085, EC 3.7.1.5). Catalysed by acylpyruvate hydrolase: FAHD1 (104060382).
* Gentisate aldehyde <=> 2,5-Dihydroxybenzoate. 2,5-Dihydroxybenzoate + Hydrogen peroxide <=> Gentisate aldehyde + Oxygen + H2O (R02657, EC 1.2.3.1). Catalysed by aldehyde oxidase: AOX1.
* L-Phenylalanine <=> Phenethylamine. L-Phenylalanine <=> Phenethylamine + CO2 (R00699, EC 4.1.1.28). Catalysed by aromatic-L-amino-acid/L-tryptophan decarboxylase: DDC.
* L-Phenylalanine <=> L-Tyrosine. Tetrahydrobiopterin + L-Phenylalanine + Oxygen <=> Dihydrobiopterin + L-Tyrosine + H2O (R01795, EC 1.14.16.1). Catalysed by phenylalanine-4-hydroxylase: PAH (104058923).
* L-Tyrosine + 3,4-Dihydroxy-L-phenylalanine <=> Dopaquinone. 3,4-Dihydroxy-L-phenylalanine + L-Tyrosine + Oxygen <=> Dopaquinone + 3,4-Dihydroxy-L-phenylalanine + H2O (R02078, EC 1.14.18.1). Catalysed by tyrosinase: TYR.
* 3-(4-Hydroxyphenyl)pyruvate <=> 2-Hydroxy-3-(4-hydroxyphenyl)propenoate (R03342, EC 5.3.2.1). Catalysed by phenylpyruvate tautomerase: 104068486, 104068487.
* 4-Hydroxyphenylacetaldehyde <=> 4-Hydroxyphenylacetate. 4-Hydroxyphenylacetaldehyde + NAD+ + H2O <=> 4-Hydroxyphenylacetate + NADH + H+ (R02695, EC 1.2.1.5). Catalysed by aldehyde dehydrogenase (NAD(P)+): 104064425, 104064477, 104064478.
* 4-Hydroxyphenylacetaldehyde <=> 4-Hydroxyphenylacetate. 4-Hydroxyphenylacetaldehyde + NADP+ + H2O <=> 4-Hydroxyphenylacetate + NADPH + H+ (R02697, EC 1.2.1.5). Catalysed by aldehyde dehydrogenase (NAD(P)+): 104064425, 104064477, 104064478.
* Mandelonitrile <=> Prunasin. Prunasin + H2O <=> Mandelonitrile + D-Glucose (R02558, EC 3.2.1.21). Catalysed by beta-glucosidase: 104065367; beta-glucosidase: 104063302.
* Prunasin <=> Amygdalin. Prunasin + D-Glucose <=> Amygdalin + H2O (R02985, EC 3.2.1.21). Catalysed by beta-glucosidase: 104065367; beta-glucosidase: 104063302.
* Quercetin <=> Isoquercitrin. Isoquercitrin + H2O <=> Quercetin + beta-D-Glucose (R13065, EC 3.2.1.21). Catalysed by beta-glucosidase: 104065367; beta-glucosidase: 104063302.
* 4-Coumaryl alcohol <=> p-Hydroxyphenyl lignin (R04007, EC 1.11.1.7). Catalysed by peroxiredoxin 6: PRDX6 (104058385), 128852865.
* Coniferyl alcohol <=> Guaiacyl lignin (R02596, EC 1.11.1.7). Catalysed by peroxiredoxin 6: PRDX6, 128852865.
* Sinapyl alcohol <=> Syringyl lignin (R03919, EC 1.11.1.7). Catalysed by peroxiredoxin 6: PRDX6, 128852865.
* cis-Aconitate <=> Itaconate. cis-Aconitate <=> Itaconate + CO2 (R02243, EC 4.1.1.6). Catalysed by aconitate decarboxylase: ACOD1 (104054960), 104066237.
* Citrate <=> beta-Citryl-L-glutamate. ATP + Citrate + L-Glutamate <=> ADP + Orthophosphate + beta-Citryl-L-glutamate (R10677, EC 6.3.1.17). Catalysed by beta-citrylglutamate/N-acetylaspartylglutamate synthase: RIMKLB (104060632).
* 3-Phospho-D-glyceroyl phosphate <=> 2,3-Bisphospho-D-glycerate (R01662, EC 5.4.2.4). Catalysed by bisphosphoglycerate/phosphoglycerate mutase: BPGM.
* 2,3-Bisphospho-D-glycerate <=> 3-Phospho-D-glycerate. 2,3-Bisphospho-D-glycerate + Protein histidine <=> 3-Phospho-D-glycerate + Protein N(tau)-phospho-L-histidine (R01516, EC 5.4.2.11). Catalysed by bisphosphoglycerate/phosphoglycerate mutase: BPGM.
* 2,3-Bisphospho-D-glycerate <=> 2-Phospho-D-glycerate. 2,3-Bisphospho-D-glycerate + H2O <=> 2-Phospho-D-glycerate + Orthophosphate (R09532, EC 3.1.3.80). Catalysed by multiple inositol-polyphosphate phosphatase / 2,3-bisphosphoglycerate 3-phosphatase: MINPP1 (104060046).
* D-Ribulose 5-phosphate <=> D-Ribulose. ATP + D-Ribulose <=> ADP + D-Ribulose 5-phosphate (R01526, EC 2.7.1.47). Catalysed by D-ribulokinase: FGGY (104066543).
* GTP <=> GMP. GTP + H2O <=> GMP + Diphosphate (R00426, EC 3.6.1.9). Catalysed by ectonucleotide pyrophosphatase/phosphodiesterase family member 1/3: ENPP3, ENPP1.
* GMP <=> GDP. GDP + H2O <=> GMP + Orthophosphate (R00328, EC 3.6.1.5, 3.6.1.6). Catalysed by apyrase: 104059103, 104059134, 104059135, ENTPD1, ENTPD3; ectonucleoside triphosphate diphosphohydrolase 5/6: ENTPD6 (104060697), ENTPD5 (104061659); soluble calcium-activated nucleotidase 1: CANT1 (104059435); ectonucleoside triphosphate diphosphohydrolase 4: ENTPD4 (104068536).
* GDP <=> GTP. GTP + H2O <=> GDP + Orthophosphate (R00335, EC 3.6.1.5). Catalysed by apyrase: 104059103, 104059134, 104059135, ENTPD1, ENTPD3.
* Guanosine 3'-diphosphate 5'-triphosphate <=> Guanosine 3',5'-bis(diphosphate). Guanosine 3'-diphosphate 5'-triphosphate + H2O <=> Guanosine 3',5'-bis(diphosphate) + Orthophosphate (R03409, EC 3.6.1.11). Catalysed by exopolyphosphatase: PRUNE1 (104066029).
* GDP <=> GTP. GTP + Pyruvate <=> GDP + Phosphoenolpyruvate (R00430, EC 2.7.1.40). Catalysed by pyruvate kinase: PKM.
* GTP <=> 3',5'-Cyclic GMP. GTP <=> 3',5'-Cyclic GMP + Diphosphate (R00434, EC 4.6.1.1, 4.6.1.2). Catalysed by adenylate cyclase 1: ADCY1 (104065956); adenylate cyclase 2: ADCY2 (104067554); adenylate cyclase 3: ADCY3 (104061819); adenylate cyclase 5: ADCY5 (104067688); adenylate cyclase 6: ADCY6 (104055011); adenylate cyclase 7: ADCY7 (104068389); adenylate cyclase 8: ADCY8 (104058511); adenylate cyclase 9: ADCY9 (104068131); guanylate cyclase soluble subunit alpha: GUCY1A2 (104055362), GUCY1A1 (104057641); guanylate cyclase soluble subunit beta: 104058797, GUCY1B1 (104063520); heat-stable enterotoxin receptor: GUCY2C (104055472); guanylate cyclase 2F: GUCY2F (104064132); atrial natriuretic peptide receptor 1: NPR1 (104056854); atrial natriuretic peptide receptor 2: NPR2 (104056593), 104059653.
* 3',5'-Cyclic GMP <=> GMP. 3',5'-Cyclic GMP + H2O <=> GMP (R01234, EC 3.1.4.17, 3.1.4.35). Catalysed by cGMP-inhibited 3',5'-cyclic phosphodiesterase B: PDE3B (104068951); dual 3',5'-cyclic-AMP and -GMP phosphodiesterase 11: PDE11A (104054643); calcium/calmodulin-dependent 3',5'-cyclic nucleotide phosphodiesterase: PDE1A (104054596), PDE1B (104062899), PDE1C (104065950); rod cGMP-specific 3',5'-cyclic phosphodiesterase subunit beta: PDE6B (104062615); cone cGMP-specific 3',5'-cyclic phosphodiesterase subunit alpha': PDE6C (104067863); retinal rod rhodopsin-sensitive cGMP 3',5'-cyclic phosphodiesterase subunit delta: PDE6D (104057809); retinal rod rhodopsin-sensitive cGMP 3',5'-cyclic phosphodiesterase subunit gamma: PDE6G (104059448); retinal cone rhodopsin-sensitive cGMP 3',5'-cyclic phosphodiesterase subunit gamma: PDE6H (104068650); high affinity cGMP-specific 3',5'-cyclic phosphodiesterase 9: PDE9A (104059238); cGMP-specific 3',5'-cyclic phosphodiesterase: PDE5A (104065732); cGMP-dependent 3',5'-cyclic phosphodiesterase: PDE2A (104064410); cAMP and cAMP-inhibited cGMP 3',5'-cyclic phosphodiesterase 10: PDE10A (104056469); cGMP-inhibited 3',5'-cyclic phosphodiesterase A: PDE3A (104065616).
* Guanine <=> GMP. GMP + Diphosphate <=> Guanine + 5-Phospho-alpha-D-ribose 1-diphosphate (R01229, EC 2.4.2.8). Catalysed by hypoxanthine phosphoribosyltransferase: HPRT1 (104060684), 104067229.
* Xanthine <=> Xanthosine 5'-phosphate. Xanthosine 5'-phosphate + Diphosphate <=> Xanthine + 5-Phospho-alpha-D-ribose 1-diphosphate (R02142, EC 2.4.2.8). Catalysed by hypoxanthine phosphoribosyltransferase: HPRT1, 104067229.
* Xanthosine 5'-phosphate <=> Xanthosine. Xanthosine 5'-phosphate + H2O <=> Xanthosine + Orthophosphate (R02719, EC 3.1.3.5). Catalysed by 5'-nucleotidase: NT5C1B, 104057924, NT5C2, NT5C1A, NT5M, 104068908; 5'-nucleotidase: NT5E.
* Xanthosine <=> Xanthine. Xanthosine + Orthophosphate <=> Xanthine + alpha-D-Ribose 1-phosphate (R02297, EC 2.4.2.1). Catalysed by purine-nucleoside phosphorylase: 104068382, PNP.
* 1,7-Dimethylxanthine <=> 5-Acetylamino-6-formylamino-3-methyluracil (R07940, EC 2.3.1.5). Catalysed by arylamine N-acetyltransferase: 104059382, 104059383, 104059384.
* 1,7-Dimethylxanthine <=> 1,7-Dimethyluric acid. 1,7-Dimethylxanthine + Oxygen + H2O <=> 1,7-Dimethyluric acid + Hydrogen peroxide (R07977, EC 1.17.3.2). Catalysed by xanthine dehydrogenase/oxidase: XDH.
* dGTP <=> dGMP. dGTP + H2O <=> dGMP + Diphosphate (R01855, EC 3.6.1.-). Catalysed by XTP/dITP diphosphohydrolase: ITPA (104058362).
* Deoxyguanosine <=> dGMP. ATP + Deoxyguanosine <=> ADP + dGMP (R01967, EC 2.7.1.113). Catalysed by deoxycitidine/deoxyadenosine/deoxyguanosine kinase: 104059872, DCK (104063886); deoxyguanosine kinase: DGUOK (104065481).
* Deoxyguanosine <=> dGMP. dGMP + H2O <=> Deoxyguanosine + Orthophosphate (R01968, EC 3.1.3.5, 3.1.3.89). Catalysed by 5'-nucleotidase: NT5C1B, 104057924, NT5C2, NT5C1A, NT5M, 104068908; 5'-deoxynucleotidase: HDDC2 (104056046); 5'-nucleotidase: NT5E.
* Deoxyguanosine <=> Guanine. Deoxyguanosine + Orthophosphate <=> Guanine + 2-Deoxy-D-ribose 1-phosphate (R01969, EC 2.4.2.1). Catalysed by purine-nucleoside phosphorylase: 104068382, PNP.
* Dihydrofolate <=> Folate. Dihydrofolate + NAD+ <=> Folate + NADH + H+ (R02235, EC 1.5.1.3). Catalysed by dihydrofolate reductase: DHFR.
* Folate <=> Tetrahydrofolate. Tetrahydrofolate + 2 NAD+ <=> Folate + 2 NADH + 2 H+ (R00937, EC 1.5.1.3). Catalysed by dihydrofolate reductase: DHFR.
* Tetrahydrofolate <=> 10-Formyltetrahydrofolate. 10-Formyltetrahydrofolate + NADP+ + H2O <=> Tetrahydrofolate + CO2 + NADPH + H+ (R00941, EC 1.5.1.6). Catalysed by formyltetrahydrofolate dehydrogenase: ALDH1L2 (104060225).
* 5,10-Methylenetetrahydrofolate <=> 5-Methyltetrahydrofolate. 5-Methyltetrahydrofolate + NADP+ <=> 5,10-Methylenetetrahydrofolate + NADPH + H+ (R01224, EC 1.5.1.53). Catalysed by methylenetetrahydrofolate reductase (NADPH): MTHFR (104060557).
* Tetrahydrofolate <=> Folinic acid. Folinic acid + L-Glutamate <=> Tetrahydrofolate + N-Formyl-L-glutamate (R03189, EC 2.1.2.5). Catalysed by glutamate formiminotransferase / formiminotetrahydrofolate cyclodeaminase: FTCD.
* Folinic acid <=> 5,10-Methenyltetrahydrofolate. ATP + Folinic acid + H+ <=> ADP + Orthophosphate + 5,10-Methenyltetrahydrofolate (R02301, EC 6.3.3.2). Catalysed by 5-formyltetrahydrofolate cyclo-ligase: MTHFS (104059987).
* 5,10-Methenyltetrahydrofolate <=> 5-Formiminotetrahydrofolate. 5-Formiminotetrahydrofolate + H+ <=> 5,10-Methenyltetrahydrofolate + Ammonia (R02302, EC 4.3.1.4). Catalysed by glutamate formiminotransferase / formiminotetrahydrofolate cyclodeaminase: FTCD.
* Tetrahydrofolate <=> 10-Formyltetrahydrofolate. L-Methionyl-tRNA + 10-Formyltetrahydrofolate <=> Tetrahydrofolate + N-Formylmethionyl-tRNA (R03940, EC 2.1.2.9). Catalysed by methionyl-tRNA formyltransferase: MTFMT (104062964).
* Tetrahydrofolate <=> 5,10-Methenyltetrahydrofolate. 5'-Phosphoribosylglycinamide + 5,10-Methenyltetrahydrofolate + H2O <=> 5'-Phosphoribosyl-N-formylglycinamide + Tetrahydrofolate (R04326, EC 2.1.2.2). Catalysed by phosphoribosylamine--glycine ligase / phosphoribosylglycinamide formyltransferase / phosphoribosylformylglycinamidine cyclo-ligase: GART, 104064788.
* Folate <=> Tetrahydrofolate. Tetrahydrofolate + 2 NADP+ <=> Folate + 2 NADPH + 2 H+ (R00940, EC 1.5.1.3). Catalysed by dihydrofolate reductase: DHFR.
* Dihydrofolate <=> Folate. Dihydrofolate + NADP+ <=> Folate + NADPH + H+ (R02236, EC 1.5.1.3). Catalysed by dihydrofolate reductase: DHFR.
* L-Methionine <=> 4-Methylthio-2-oxobutanoic acid. L-Methionine + H2O + Oxygen <=> 4-Methylthio-2-oxobutanoic acid + Ammonia + Hydrogen peroxide (R00648, EC 1.4.3.2). Catalysed by L-amino-acid oxidase: IL4I1.
* Methanethiol <=> Hydrogen sulfide. Methanethiol + Oxygen + H2O <=> Hydrogen sulfide + Formaldehyde + Hydrogen peroxide (R01851, EC 1.8.3.4). Catalysed by methanethiol oxidase: SELENBP1 (104055696), 104055704, 104058825, 128849350.
* Thiosulfate <=> Sulfite. Thiosulfate + Cyanide ion <=> Sulfite + Thiocyanate (R01931, EC 2.8.1.1). Catalysed by thiosulfate/3-mercaptopyruvate sulfurtransferase: MPST, TST.
* ADP <=> AMP. ADP + H2O <=> AMP + Orthophosphate (R00122, EC 3.6.1.5). Catalysed by apyrase: 104059103, 104059134, 104059135, ENTPD1, ENTPD3.
* AMP <=> Adenosine. ATP + Adenosine <=> ADP + AMP (R00185, EC 2.7.1.20). Catalysed by adenosine kinase: ADK (104067928).
* Adenosine <=> Adenine. Adenosine + Orthophosphate <=> Adenine + alpha-D-Ribose 1-phosphate (R01561, EC 2.4.2.1). Catalysed by purine-nucleoside phosphorylase: 104068382, PNP; purine-nucleoside/S-methyl-5'-thioadenosine phosphorylase / adenosine deaminase: LACC1.
* AMP <=> Adenine. AMP + Diphosphate <=> Adenine + 5-Phospho-alpha-D-ribose 1-diphosphate (R00190, EC 2.4.2.7). Catalysed by adenine phosphoribosyltransferase: APRT (104061299).
* P1,P4-Bis(5'-adenosyl)tetraphosphate <=> ATP. P1,P4-Bis(5'-adenosyl)tetraphosphate + H2O <=> ATP + AMP (R00184, EC 3.6.1.17). Catalysed by bis(5'-nucleosidyl)-tetraphosphatase: NUDT2 (104056542).
* ATP <=> AMP. ATP + H2O <=> AMP + Diphosphate (R00087, EC 3.6.1.9). Catalysed by ectonucleotide pyrophosphatase/phosphodiesterase family member 1/3: ENPP3, ENPP1.
* ATP <=> 3',5'-Cyclic AMP. ATP <=> 3',5'-Cyclic AMP + Diphosphate (R00089, EC 4.6.1.1). Catalysed by adenylate cyclase 1: ADCY1; adenylate cyclase 2: ADCY2; adenylate cyclase 3: ADCY3; adenylate cyclase 5: ADCY5; adenylate cyclase 6: ADCY6; adenylate cyclase 7: ADCY7; adenylate cyclase 8: ADCY8; adenylate cyclase 9: ADCY9.
* 3',5'-Cyclic AMP <=> AMP. 3',5'-Cyclic AMP + H2O <=> AMP (R00191, EC 3.1.4.17, 3.1.4.53). Catalysed by cAMP-specific phosphodiesterase 4: PDE4D (104058111), PDE4C (104060995), PDE4B (104066565), 104067147; cGMP-inhibited 3',5'-cyclic phosphodiesterase B: PDE3B; dual 3',5'-cyclic-AMP and -GMP phosphodiesterase 11: PDE11A; calcium/calmodulin-dependent 3',5'-cyclic nucleotide phosphodiesterase: PDE1A, PDE1B, PDE1C; cGMP-dependent 3',5'-cyclic phosphodiesterase: PDE2A; high affinity cAMP-specific 3',5'-cyclic phosphodiesterase 7: PDE7B (104056233), PDE7A (104068051); high affinity cAMP-specific and IBMX-insensitive 3',5'-cyclic phosphodiesterase 8: PDE8A (104055712), PDE8B (104056403); cAMP and cAMP-inhibited cGMP 3',5'-cyclic phosphodiesterase 10: PDE10A; cGMP-inhibited 3',5'-cyclic phosphodiesterase A: PDE3A.
* dATP <=> dADP. dATP + Pyruvate <=> dADP + Phosphoenolpyruvate (R01138, EC 2.7.1.40). Catalysed by pyruvate kinase: PKM.
* dADP <=> dAMP. ATP + dAMP <=> ADP + dADP (R01547, EC 2.7.4.3). Catalysed by adenylate kinase: AK5, AK7, AK2, AK4, AK1, AK8; adenylate kinase: AK6; adenylate/nucleoside-diphosphate kinase: AK9.
* dAMP <=> Deoxyadenosine. dAMP + H2O <=> Deoxyadenosine + Orthophosphate (R02088, EC 3.1.3.5, 3.1.3.89). Catalysed by 5'-nucleotidase: NT5C1B, 104057924, NT5C2, NT5C1A, NT5M, 104068908; 5'-deoxynucleotidase: HDDC2; 5'-nucleotidase: NT5E.
* Deoxyadenosine <=> Deoxyinosine. Deoxyadenosine + H2O <=> Deoxyinosine + Ammonia (R02556, EC 3.5.4.4). Catalysed by adenosine deaminase: ADA; adenosine deaminase CECR1: ADA2.
* Deoxyadenosine <=> Adenine. Deoxyadenosine + Orthophosphate <=> Adenine + 2-Deoxy-D-ribose 1-phosphate (R02557, EC 2.4.2.1). Catalysed by purine-nucleoside phosphorylase: 104068382, PNP.
* dAMP <=> Deoxyadenosine. ATP + Deoxyadenosine <=> ADP + dAMP (R02089, EC 2.7.1.76). Catalysed by deoxycitidine/deoxyadenosine/deoxyguanosine kinase: 104059872, DCK.
* Sulfite <=> Sulfate. Sulfite + Oxygen + H2O <=> Sulfate + Hydrogen peroxide (R00533, EC 1.8.3.1). Catalysed by sulfite oxidase: SUOX (128849496).
* Hydrogen sulfide <=> S-Sulfanylglutathione. Hydrogen sulfide + Glutathione + Quinone <=> S-Sulfanylglutathione + Hydroquinone (R11929, EC 1.8.5.8). Catalysed by eukaryotic sulfide quinone oxidoreductase: SQOR (104055721).
* S-Sulfanylglutathione <=> Sulfite. S-Sulfanylglutathione + Oxygen + H2O <=> Glutathione + Sulfite (R08678, EC 1.13.11.18). Catalysed by sulfur dioxygenase: ETHE1 (128849913).
* Cob(I)yrinate a,c diamide <=> Adenosyl cobyrinate a,c diamide. Cob(I)yrinate a,c diamide + ATP <=> Adenosyl cobyrinate a,c diamide + Triphosphate (R05220, EC 2.5.1.17). Catalysed by cob(I)alamin adenosyltransferase: MMAB.
* 1-(5'-Phosphoribosyl)-5-amino-4-imidazolecarboxamide <=> 5-Amino-4-imidazolecarboxyamide. 1-(5'-Phosphoribosyl)-5-amino-4-imidazolecarboxamide + Diphosphate <=> 5-Amino-4-imidazolecarboxyamide + 5-Phospho-alpha-D-ribose 1-diphosphate (R04378, EC 2.4.2.7). Catalysed by adenine phosphoribosyltransferase: APRT.
* Hypoxanthine <=> Deoxyinosine. Deoxyinosine + Orthophosphate <=> Hypoxanthine + 2-Deoxy-D-ribose 1-phosphate (R02748, EC 2.4.2.1). Catalysed by purine-nucleoside phosphorylase: 104068382, PNP.
* IMP <=> Hypoxanthine. IMP + Diphosphate <=> Hypoxanthine + 5-Phospho-alpha-D-ribose 1-diphosphate (R01132, EC 2.4.2.8). Catalysed by hypoxanthine phosphoribosyltransferase: HPRT1, 104067229.
* IMP <=> GMP. IMP + Ammonia + NADP+ <=> GMP + NADPH + H+ (R01134, EC 1.7.1.7). Catalysed by GMP reductase: GMPR (104062123).
* Dimethylallyl diphosphate <=> tRNA containing 6-isopentenyladenosine. Dimethylallyl diphosphate + tRNA adenine <=> Diphosphate + tRNA containing 6-isopentenyladenosine (R01122, EC 2.5.1.75). Catalysed by tRNA dimethylallyltransferase: TRIT1 (104060110).
* 3-Methyl-2-oxobutanoic acid <=> [Dihydrolipoyllysine-residue (2-methylpropanoyl)transferase] S-(2-methylpropanoyl)dihydrolipoyllysine. 3-Methyl-2-oxobutanoic acid + Enzyme N6-(lipoyl)lysine <=> [Dihydrolipoyllysine-residue (2-methylpropanoyl)transferase] S-(2-methylpropanoyl)dihydrolipoyllysine + CO2 (R01701, EC 1.2.4.4). Catalysed by 2-oxoisovalerate dehydrogenase E1 component subunit alpha: BCKDHA; 2-oxoisovalerate dehydrogenase E1 component subunit beta: BCKDHB.
* 2-Oxobutanoate <=> 2-(alpha-Hydroxypropyl)thiamine diphosphate. 2-Oxobutanoate + Thiamin diphosphate <=> 2-(alpha-Hydroxypropyl)thiamine diphosphate + CO2 (R10996, EC 1.2.4.4). Catalysed by 2-oxoisovalerate dehydrogenase E1 component subunit alpha: BCKDHA; 2-oxoisovalerate dehydrogenase E1 component subunit beta: BCKDHB.
* 2-(alpha-Hydroxypropyl)thiamine diphosphate <=> Enzyme N6-(S-propyldihydrolipoyl)lysine. 2-(alpha-Hydroxypropyl)thiamine diphosphate + Enzyme N6-(lipoyl)lysine <=> Enzyme N6-(S-propyldihydrolipoyl)lysine + Thiamin diphosphate (R10997, EC 1.2.4.4). Catalysed by 2-oxoisovalerate dehydrogenase E1 component subunit alpha: BCKDHA; 2-oxoisovalerate dehydrogenase E1 component subunit beta: BCKDHB.
* (S)-3-Methyl-2-oxopentanoic acid <=> [Dihydrolipoyllysine-residue (2-methylpropanoyl)transferase] S-(2-methylbutanoyl)dihydrolipoyllysine. (S)-3-Methyl-2-oxopentanoic acid + Enzyme N6-(lipoyl)lysine <=> [Dihydrolipoyllysine-residue (2-methylpropanoyl)transferase] S-(2-methylbutanoyl)dihydrolipoyllysine + CO2 (R04225, EC 1.2.4.4). Catalysed by 2-oxoisovalerate dehydrogenase E1 component subunit alpha: BCKDHA; 2-oxoisovalerate dehydrogenase E1 component subunit beta: BCKDHB.
* (S)-2-Methylbutanoyl-CoA <=> [Dihydrolipoyllysine-residue (2-methylpropanoyl)transferase] S-(2-methylbutanoyl)dihydrolipoyllysine. (S)-2-Methylbutanoyl-CoA + Enzyme N6-(dihydrolipoyl)lysine <=> CoA + [Dihydrolipoyllysine-residue (2-methylpropanoyl)transferase] S-(2-methylbutanoyl)dihydrolipoyllysine (R03174, EC 2.3.1.168). Catalysed by 2-oxoisovalerate dehydrogenase E2 component (dihydrolipoyl transacylase): DBT.
* D-Fructose <=> D-Fructose 6-phosphate. ATP + D-Fructose <=> ADP + D-Fructose 6-phosphate (R00760, EC 2.7.1.1). Catalysed by hexokinase: 104063104, HK1, HK2, HK3.
* D-Fructose <=> D-Fructose 1-phosphate. ATP + D-Fructose <=> ADP + D-Fructose 1-phosphate (R00866, EC 2.7.1.3). Catalysed by ketohexokinase: KHK (104068785).
* D-Fructose 1-phosphate <=> Glycerone phosphate. D-Fructose 1-phosphate <=> Glycerone phosphate + D-Glyceraldehyde (R02568, EC 4.1.2.13). Catalysed by fructose-bisphosphate aldolase, class I: ALDOC, ALDOA, ALDOB.
* alpha-D-Glucose <=> beta-D-Glucose (R01602, EC 5.1.3.3). Catalysed by aldose 1-epimerase: GALM.
* beta-D-Glucose <=> beta-D-Glucose 6-phosphate. ATP + beta-D-Glucose <=> ADP + beta-D-Glucose 6-phosphate (R01600, EC 2.7.1.1, 2.7.1.2). Catalysed by hexokinase: 104063104, HK1, HK2, HK3; glucokinase: GCK.
* beta-D-Glucose <=> beta-D-Glucose 6-phosphate. beta-D-Glucose + ADP <=> beta-D-Glucose 6-phosphate + AMP (R09086, EC 2.7.1.147). Catalysed by ADP-dependent glucokinase: ADPGK.
* alpha-D-Glucose <=> Dextrin. Dextrin + H2O <=> D-Glucose + Dextrin (R01791, EC 3.2.1.3). Catalysed by maltase-glucoamylase: SI (104056868), 104059944.
* alpha-D-Glucose 6-phosphate <=> alpha-D-Glucose. alpha-D-Glucose 6-phosphate + H2O <=> alpha-D-Glucose + Orthophosphate (R01788, EC 3.1.3.9). Catalysed by glucose-6-phosphatase: G6PC1 (104054388), G6PC2 (104054542), G6PC3 (104068296).
* (Man)1 (Ser/Thr)1 <=> (GlcNAc)1 (Man)1 (Ser/Thr)1. UDP-N-acetyl-D-glucosamine + G13027 <=> UDP + G13026 (R07619, EC 2.4.1.-). Catalysed by beta-1,2-N-acetylglucosaminyltransferase: POMGNT1 (104060170).
* (GlcNAc)1 (Man)1 (Ser/Thr)1 <=> (GlcNAc)2 (Man)1 (Ser/Thr)1. UDP-N-acetyl-D-glucosamine + G13026 <=> UDP + G13028 (R07621, EC 2.4.1.-). Catalysed by mannosyl alpha-1,6-glycoprotein beta-1,6-N-acetyl-glucosaminyltransferase, isozyme B: MGAT5B.
* CTP <=> CMP. CTP + H2O <=> CMP + Diphosphate (R00515, EC 3.6.1.9, 3.6.1.-). Catalysed by ectonucleotide pyrophosphatase/phosphodiesterase family member 1/3: ENPP3, ENPP1; putative bifunctional nucleoside triphosphate pyrophosphatase / methyltransferase: ASMTL (104063720).
* CMP <=> Cytidine. CMP + H2O <=> Cytidine + Orthophosphate (R00511, EC 3.1.3.5, 3.1.3.91). Catalysed by 5'-nucleotidase: NT5C1B, 104057924, NT5C2, NT5C1A, NT5M, 104068908; 5'-nucleotidase: NT5E; 7-methylguanosine nucleotidase: NT5C3B (104054490), NT5C3A (104065380).
* Cytidine <=> Uridine. Cytidine + H2O <=> Uridine + Ammonia (R01878, EC 3.5.4.5). Catalysed by cytidine deaminase: CDA (104060617).
* Malonate <=> Malonyl-CoA. ATP + Malonate + CoA <=> AMP + Diphosphate + Malonyl-CoA (R12300, EC 6.2.1.76, 6.2.1.-). Catalysed by malonyl-CoA/methylmalonyl-CoA synthetase: ACSF3.
* Uracil <=> Pseudouridine 5'-phosphate. Uracil + D-Ribose 5-phosphate <=> Pseudouridine 5'-phosphate + H2O (R01055, EC 4.2.1.70). Catalysed by pseudouridylate synthase / pseudouridine kinase: 104058943.
* CMP <=> Cytidine. ATP + Cytidine <=> ADP + CMP (R00513, EC 2.7.1.48). Catalysed by uridine kinase: UCK2 (104058369), UCKL1 (104060825), UCK1 (104066923), 104068792.
* CMP <=> Cytidine. UTP + Cytidine <=> UDP + CMP (R00516). Catalysed by uridine kinase: UCK2, UCKL1, UCK1, 104068792.
* CMP <=> Cytidine. GTP + Cytidine <=> GDP + CMP (R00517, EC 2.7.1.48). Catalysed by uridine kinase: UCK2, UCKL1, UCK1, 104068792.
* CMP <=> Cytidine. dATP + Cytidine <=> dADP + CMP (R01548). Catalysed by uridine kinase: UCK2, UCKL1, UCK1, 104068792.
* CMP <=> Cytidine. dGTP + Cytidine <=> dGDP + CMP (R02091). Catalysed by uridine kinase: UCK2, UCKL1, UCK1, 104068792.
* CMP <=> Cytidine. dCTP + Cytidine <=> dCDP + CMP (R02371). Catalysed by uridine kinase: UCK2, UCKL1, UCK1, 104068792.
* CMP <=> Cytidine. dUTP + Cytidine <=> dUDP + CMP (R02372). Catalysed by uridine kinase: UCK2, UCKL1, UCK1, 104068792.
* CTP <=> CDP. CTP + H2O <=> CDP + Orthophosphate (R00569, EC 3.6.1.5). Catalysed by apyrase: 104059103, 104059134, 104059135, ENTPD1, ENTPD3.
* CDP <=> CMP. ATP + CMP <=> ADP + CDP (R00512, EC 2.7.4.14). Catalysed by UMP-CMP kinase: CMPK1; UMP-CMP kinase 2, mitochondrial: CMPK2.
* CDP <=> CMP. CDP + H2O <=> CMP + Orthophosphate (R00514, EC 3.6.1.5). Catalysed by apyrase: 104059103, 104059134, 104059135, ENTPD1, ENTPD3.
* UTP <=> UDP. UTP + H2O <=> UDP + Orthophosphate (R00159, EC 3.6.1.5). Catalysed by apyrase: 104059103, 104059134, 104059135, ENTPD1, ENTPD3.
* dUDP <=> dUMP. ATP + dUMP <=> ADP + dUDP (R02098, EC 2.7.4.9). Catalysed by dTMP kinase: DTYMK.
* dUMP <=> dCMP. dCMP + H2O <=> dUMP + Ammonia (R01663, EC 3.5.4.12). Catalysed by dCMP deaminase: DCTD (104063510).
* L-Lysine + Biotin <=> Biocytin. Biocytin + H2O <=> Biotin + L-Lysine (R01077, EC 3.5.1.12). Catalysed by biotinidase: BTD (104059167).
* D-Proline <=> 1-Pyrroline-2-carboxylate. D-Proline + Oxygen <=> 1-Pyrroline-2-carboxylate + Hydrogen peroxide (R02894, EC 1.4.3.3). Catalysed by D-amino-acid oxidase: DAO.
* Cadaverine <=> 5-Aminopentanal. Cadaverine + H2O + Oxygen <=> 5-Aminopentanal + Ammonia + Hydrogen peroxide (R06740, EC 1.4.3.21). Catalysed by primary-amine oxidase: 104054460, AOC3 (104054461).
* (S)-2,3,4,5-Tetrahydropyridine-2-carboxylate <=> L-Pipecolate. L-Pipecolate + Oxygen <=> (S)-2,3,4,5-Tetrahydropyridine-2-carboxylate + Hydrogen peroxide (R02204, EC 1.5.3.7). Catalysed by sarcosine oxidase / L-pipecolate oxidase: PIPOX.
* L-Serine <=> D-Serine (R00589, EC 5.1.1.18). Catalysed by serine racemase: SRR (104058705).
* D-Serine <=> Pyruvate. D-Serine <=> Pyruvate + Ammonia (R00221, EC 4.3.1.18). Catalysed by D-serine ammonia-lyase: 104055043.
* L-Serine <=> Dehydroalanine. L-Serine <=> Dehydroalanine + H2O (R00590, EC 4.3.1.17). Catalysed by L-serine/L-threonine ammonia-lyase: SDSL.
* L-Serine <=> L-Cysteine. L-Serine + Hydrogen sulfide <=> L-Cysteine + H2O (R00891, EC 4.2.1.22). Catalysed by cystathionine beta-synthase: 104059240, 104059241.
* L-Serine <=> 5,10-Methylenetetrahydromethanopterin. L-Serine + 5,6,7,8-Tetrahydromethanopterin <=> 5,10-Methylenetetrahydromethanopterin + Glycine + H2O (R09099, EC 2.1.2.1). Catalysed by glycine hydroxymethyltransferase: SHMT1, SHMT2.
* Chitin <=> N-Acetyl-D-glucosamine. Chitin + H2O <=> N-Acetyl-D-glucosamine + Chitin (R01206, EC 3.2.1.14). Catalysed by chitinase: 104060291, 104060293.
* Chitin <=> Chitobiose. Chitin + H2O <=> Chitobiose + Chitin (R02334, EC 3.2.1.14). Catalysed by chitinase: 104060291, 104060293.
